Reactions with no subsystem in Sphingomonas sp. Leaf357 (part 2 of 3)
Subsystem of Sphingomonas_sp__Leaf357_SEED_model (roschlec/phdproject), a genome-scale metabolic model of Sphingomonas sp. Leaf357. It holds 376 reactions and 336 genes.

126. 7-methyl-3-hydroxy-octanoyl-ACP hydro-lyase, EC 4.2.1.0
   7-methyl-3-hydroxy-octanoyl-ACP → H2O + 7-methyl-trans-oct-2-enoyl-ACP  (cytosol_0)
   Genes: unknown gene

127. 7-methyl-trans-oct-2-enoyl-ACP:NAD+ oxidoreductase (A-specific), EC 1.3.1.0
   NADH + H+ + 7-methyl-trans-oct-2-enoyl-ACP → NAD + 7-methyl-octanoyl-ACP  (cytosol_0)
   Genes: fig|1736350.4.peg.1262

128. 7-methyl-octanoyl-ACP:malonyl-[acyl-carrier-protein] C-acyltransferase (decarboxylating), EC 2.3.1.0
   Malonyl-acyl-carrierprotein- + 7-methyl-octanoyl-ACP → CO2 + ACP + 9-methyl-3-oxo-decanoyl-ACP  (cytosol_0)
   Genes: fig|1736350.4.peg.2457 and fig|1736350.4.peg.515

129. 9-methyl-3-oxo-decanoyl-ACP:NADP+ oxidoreductase, EC 1.1.1.0
   NADPH + H+ + 9-methyl-3-oxo-decanoyl-ACP ⇌ NADP + 9-methyl-3-hydroxy-decanoyl-ACP  (cytosol_0)
   Genes: fig|1736350.4.peg.1476 or fig|1736350.4.peg.2460 or fig|1736350.4.peg.2041 or fig|1736350.4.peg.3142 or fig|1736350.4.peg.967 or fig|1736350.4.peg.789 or fig|1736350.4.peg.887 or fig|1736350.4.peg.888 or fig|1736350.4.peg.1317 or fig|1736350.4.peg.731 or fig|1736350.4.peg.1487 or fig|1736350.4.peg.2042 or fig|1736350.4.peg.999 or fig|1736350.4.peg.1048 or fig|1736350.4.peg.897

130. 9-methyl-3-hydroxy-decanoyl-ACP hydro-lyase, EC 4.2.1.0
   9-methyl-3-hydroxy-decanoyl-ACP → H2O + 9-methyl-trans-dec-2-enoyl-ACP  (cytosol_0)
   Genes: unknown gene

131. 9-methyl-trans-dec-2-enoyl-ACP:NAD+ oxidoreductase (A-specific), EC 1.3.1.0
   NADH + H+ + 9-methyl-trans-dec-2-enoyl-ACP → NAD + 9-methyl-decanoyl-ACP  (cytosol_0)
   Genes: fig|1736350.4.peg.1262

132. 9-methyl-decanoyl-ACP:malonyl-[acyl-carrier-protein] C-acyltransferase (decarboxylating), EC 2.3.1.0
   Malonyl-acyl-carrierprotein- + 9-methyl-decanoyl-ACP → CO2 + ACP + 11-methyl-3-oxo-dodecanoyl-ACP  (cytosol_0)
   Genes: fig|1736350.4.peg.2457 and fig|1736350.4.peg.515

133. 11-methyl-3-oxo-dodecanoyl-ACP:NADP+ oxidoreductase, EC 1.1.1.0
   NADPH + H+ + 11-methyl-3-oxo-dodecanoyl-ACP ⇌ NADP + 11-methyl-3-hydroxy-dodecanoyl-ACP  (cytosol_0)
   Genes: fig|1736350.4.peg.1476 or fig|1736350.4.peg.2041 or fig|1736350.4.peg.2460 or fig|1736350.4.peg.3142 or fig|1736350.4.peg.789 or fig|1736350.4.peg.887 or fig|1736350.4.peg.967 or fig|1736350.4.peg.1487 or fig|1736350.4.peg.2042 or fig|1736350.4.peg.731 or fig|1736350.4.peg.888 or fig|1736350.4.peg.1317 or fig|1736350.4.peg.999 or fig|1736350.4.peg.897 or fig|1736350.4.peg.1048

134. 11-methyl-3-hydroxy-dodecanoyl-ACP hydro-lyase, EC 4.2.1.0
   11-methyl-3-hydroxy-dodecanoyl-ACP → H2O + 11-methyl-trans-dodec-2-enoyl-ACP  (cytosol_0)
   Genes: unknown gene

135. 11-methyl-trans-dodec-2-enoyl-ACP:NAD+ oxidoreductase (A-specific), EC 1.3.1.0
   NADH + H+ + 11-methyl-trans-dodec-2-enoyl-ACP → NAD + 11-methyl-dodecanoyl-ACP  (cytosol_0)
   Genes: fig|1736350.4.peg.1262

136. 11-methyl-dodecanoyl-ACP:malonyl-[acyl-carrier-protein] C-acyltransferase (decarboxylating), EC 2.3.1.0
   Malonyl-acyl-carrierprotein- + 11-methyl-dodecanoyl-ACP → CO2 + ACP + 13-methyl-3-oxo-tetra-decanoyl-ACP  (cytosol_0)
   Genes: fig|1736350.4.peg.515 and fig|1736350.4.peg.2457

137. 13-methyl-3-oxo-tetra-decanoyl-ACP:NADP+ oxidoreductase, EC 1.1.1.0
   NADPH + H+ + 13-methyl-3-oxo-tetra-decanoyl-ACP ⇌ NADP + 13-methyl-3-hydroxy-tetra-decanoyl-ACP  (cytosol_0)
   Genes: fig|1736350.4.peg.999 or fig|1736350.4.peg.897 or fig|1736350.4.peg.1048 or fig|1736350.4.peg.2042 or fig|1736350.4.peg.1487 or fig|1736350.4.peg.731 or fig|1736350.4.peg.1317 or fig|1736350.4.peg.888 or fig|1736350.4.peg.3142 or fig|1736350.4.peg.887 or fig|1736350.4.peg.789 or fig|1736350.4.peg.967 or fig|1736350.4.peg.1476 or fig|1736350.4.peg.2041 or fig|1736350.4.peg.2460

138. 13-methyl-3-hydroxy-tetra-decanoyl-ACP hydro-lyase, EC 4.2.1.0
   13-methyl-3-hydroxy-tetra-decanoyl-ACP → 13-methyl-trans-tetra-dec-2-enoyl-ACP + H2O  (cytosol_0)
   Genes: unknown gene

139. 13-methyl-trans-tetra-dec-2-enoyl-ACP:NAD+ oxidoreductase (A-specific), EC 1.3.1.0
   NADH + H+ + 13-methyl-trans-tetra-dec-2-enoyl-ACP → NAD + 13-methyl-tetra-decanoyl-ACP  (cytosol_0)
   Genes: fig|1736350.4.peg.1262

140. 13-methyl-tetra-decanoyl-ACP:malonyl-[acyl-carrier-protein] C-acyltransferase (decarboxylating), EC 2.3.1.0
   Malonyl-acyl-carrierprotein- + 13-methyl-tetra-decanoyl-ACP → CO2 + ACP + 15-methyl-3-oxo-hexa-decanoyl-ACP  (cytosol_0)
   Genes: fig|1736350.4.peg.2457 and fig|1736350.4.peg.515

141. 15-methyl-3-oxo-hexa-decanoyl-ACP:NADP+ oxidoreductase, EC 1.1.1.0
   NADPH + H+ + 15-methyl-3-oxo-hexa-decanoyl-ACP ⇌ NADP + 15-methyl-3-hydroxy-hexa-decanoyl-ACP  (cytosol_0)
   Genes: fig|1736350.4.peg.1317 or fig|1736350.4.peg.888 or fig|1736350.4.peg.2042 or fig|1736350.4.peg.731 or fig|1736350.4.peg.1487 or fig|1736350.4.peg.1048 or fig|1736350.4.peg.897 or fig|1736350.4.peg.999 or fig|1736350.4.peg.2460 or fig|1736350.4.peg.2041 or fig|1736350.4.peg.1476 or fig|1736350.4.peg.967 or fig|1736350.4.peg.887 or fig|1736350.4.peg.789 or fig|1736350.4.peg.3142

142. 15-methyl-3-hydroxy-hexa-decanoyl-ACP hydro-lyase, EC 4.2.1.0
   15-methyl-3-hydroxy-hexa-decanoyl-ACP → H2O + 15-methyl-trans-hexa-dec-2-enoyl-ACP  (cytosol_0)
   Genes: unknown gene

143. 15-methyl-trans-hexa-dec-2-enoyl-ACP:NAD+ oxidoreductase (A-specific), EC 1.3.1.0
   NADH + H+ + 15-methyl-trans-hexa-dec-2-enoyl-ACP → NAD + 15-methyl-hexa-decanoyl-ACP  (cytosol_0)
   Genes: fig|1736350.4.peg.1262

144. 4-methyl-3-oxo-pentanoyl-ACP:NADP+ oxidoreductase, EC 1.1.1.0
   NADPH + H+ + 4-methyl-3-oxo-pentanoyl-ACP ⇌ NADP + 4-methyl-3-hydroxy-pentanoyl-ACP  (cytosol_0)
   Genes: fig|1736350.4.peg.3142 or fig|1736350.4.peg.967 or fig|1736350.4.peg.789 or fig|1736350.4.peg.887 or fig|1736350.4.peg.1476 or fig|1736350.4.peg.2460 or fig|1736350.4.peg.2041 or fig|1736350.4.peg.999 or fig|1736350.4.peg.897 or fig|1736350.4.peg.1048 or fig|1736350.4.peg.1317 or fig|1736350.4.peg.888 or fig|1736350.4.peg.2042 or fig|1736350.4.peg.1487 or fig|1736350.4.peg.731

145. 4-methyl-3-oxo-hexanoyl-ACP:NADP+ oxidoreductase, EC 1.1.1.0
   NADPH + H+ + 4-methyl-3-oxo-hexanoyl-ACP ⇌ NADP + 4-methyl-3-hydroxy-hexanoyl-ACP  (cytosol_0)
   Genes: fig|1736350.4.peg.999 or fig|1736350.4.peg.897 or fig|1736350.4.peg.1048 or fig|1736350.4.peg.888 or fig|1736350.4.peg.1317 or fig|1736350.4.peg.2042 or fig|1736350.4.peg.731 or fig|1736350.4.peg.1487 or fig|1736350.4.peg.3142 or fig|1736350.4.peg.967 or fig|1736350.4.peg.887 or fig|1736350.4.peg.789 or fig|1736350.4.peg.1476 or fig|1736350.4.peg.2460 or fig|1736350.4.peg.2041

146. 4-methyl-3-hydroxy-hexanoyl-ACP hydro-lyase, EC 4.2.1.0
   4-methyl-3-hydroxy-hexanoyl-ACP → 4-methyl-trans-hex-2-enoyl-ACP + H2O  (cytosol_0)
   Genes: unknown gene

147. 4-methyl-trans-hex-2-enoyl-ACP:NAD+ oxidoreductase (A-specific), EC 1.3.1.0
   NADH + H+ + 4-methyl-trans-hex-2-enoyl-ACP → NAD + 4-methyl-hexanoyl-ACP  (cytosol_0)
   Genes: fig|1736350.4.peg.1262

148. 4-methyl-hexanoyl-ACP:malonyl-[acyl-carrier-protein] C-acyltransferase (decarboxylating), EC 2.3.1.0
   Malonyl-acyl-carrierprotein- + 4-methyl-hexanoyl-ACP → CO2 + ACP + 6-methyl-3-oxo-octanoyl-ACP  (cytosol_0)
   Genes: fig|1736350.4.peg.2457 and fig|1736350.4.peg.515

149. 6-methyl-3-oxo-octanoyl-ACP:NADP+ oxidoreductase, EC 1.1.1.0
   NADPH + H+ + 6-methyl-3-oxo-octanoyl-ACP ⇌ NADP + 6-methyl-3-hydroxy-octanoyl-ACP  (cytosol_0)
   Genes: fig|1736350.4.peg.1476 or fig|1736350.4.peg.2460 or fig|1736350.4.peg.2041 or fig|1736350.4.peg.3142 or fig|1736350.4.peg.967 or fig|1736350.4.peg.789 or fig|1736350.4.peg.887 or fig|1736350.4.peg.1317 or fig|1736350.4.peg.888 or fig|1736350.4.peg.2042 or fig|1736350.4.peg.1487 or fig|1736350.4.peg.731 or fig|1736350.4.peg.999 or fig|1736350.4.peg.897 or fig|1736350.4.peg.1048

150. 6-methyl-3-hydroxy-octanoyl-ACP hydro-lyase, EC 4.2.1.0
   6-methyl-3-hydroxy-octanoyl-ACP → 6-methyl-trans-oct-2-enoyl-ACP + H2O  (cytosol_0)
   Genes: unknown gene

151. 6-methyl-trans-oct-2-enoyl-ACP:NAD+ oxidoreductase (A-specific), EC 1.3.1.0
   NADH + H+ + 6-methyl-trans-oct-2-enoyl-ACP → NAD + 6-methyl-octanoyl-ACP  (cytosol_0)
   Genes: fig|1736350.4.peg.1262

152. 6-methyl-octanoyl-ACP:malonyl-[acyl-carrier-protein] C-acyltransferase (decarboxylating), EC 2.3.1.0
   Malonyl-acyl-carrierprotein- + 6-methyl-octanoyl-ACP → CO2 + ACP + 8-methyl-3-oxo-decanoyl-ACP  (cytosol_0)
   Genes: fig|1736350.4.peg.515 and fig|1736350.4.peg.2457

153. 8-methyl-3-oxo-decanoyl-ACP:NADP+ oxidoreductase, EC 1.1.1.0
   NADPH + H+ + 8-methyl-3-oxo-decanoyl-ACP ⇌ NADP + 8-methyl-3-hydroxy-decanoyl-ACP  (cytosol_0)
   Genes: fig|1736350.4.peg.999 or fig|1736350.4.peg.897 or fig|1736350.4.peg.1048 or fig|1736350.4.peg.2042 or fig|1736350.4.peg.1487 or fig|1736350.4.peg.731 or fig|1736350.4.peg.1317 or fig|1736350.4.peg.888 or fig|1736350.4.peg.3142 or fig|1736350.4.peg.789 or fig|1736350.4.peg.887 or fig|1736350.4.peg.967 or fig|1736350.4.peg.1476 or fig|1736350.4.peg.2041 or fig|1736350.4.peg.2460

154. 8-methyl-3-hydroxy-decanoyl-ACP hydro-lyase, EC 4.2.1.0
   8-methyl-3-hydroxy-decanoyl-ACP → H2O + 8-methyl-trans-dec-2-enoyl-ACP  (cytosol_0)
   Genes: unknown gene

155. 8-methyl-trans-dec-2-enoyl-ACP:NAD+ oxidoreductase (A-specific), EC 1.3.1.0
   NADH + H+ + 8-methyl-trans-dec-2-enoyl-ACP → NAD + 8-methyl-decanoyl-ACP  (cytosol_0)
   Genes: fig|1736350.4.peg.1262

156. 8-methyl-decanoyl-ACP:malonyl-[acyl-carrier-protein] C-acyltransferase (decarboxylating), EC 2.3.1.0
   Malonyl-acyl-carrierprotein- + 8-methyl-decanoyl-ACP → CO2 + ACP + 10-methyl-3-oxo-dodecanoyl-ACP  (cytosol_0)
   Genes: fig|1736350.4.peg.2457 and fig|1736350.4.peg.515

157. 10-methyl-3-oxo-dodecanoyl-ACP:NADP+ oxidoreductase, EC 1.1.1.0
   NADPH + H+ + 10-methyl-3-oxo-dodecanoyl-ACP ⇌ NADP + 10-methyl-3-hydroxy-dodecanoyl-ACP  (cytosol_0)
   Genes: fig|1736350.4.peg.2042 or fig|1736350.4.peg.1487 or fig|1736350.4.peg.731 or fig|1736350.4.peg.888 or fig|1736350.4.peg.1317 or fig|1736350.4.peg.897 or fig|1736350.4.peg.1048 or fig|1736350.4.peg.999 or fig|1736350.4.peg.2041 or fig|1736350.4.peg.2460 or fig|1736350.4.peg.1476 or fig|1736350.4.peg.887 or fig|1736350.4.peg.789 or fig|1736350.4.peg.967 or fig|1736350.4.peg.3142

158. 10-methyl-3-hydroxy-dodecanoyl-ACP hydro-lyase, EC 4.2.1.0
   10-methyl-3-hydroxy-dodecanoyl-ACP → H2O + 10-methyl-trans-dodec-2-enoyl-ACP  (cytosol_0)
   Genes: unknown gene

159. 10-methyl-trans-dodec-2-enoyl-ACP:NAD+ oxidoreductase (A-specific), EC 1.3.1.0
   NADH + H+ + 10-methyl-trans-dodec-2-enoyl-ACP → NAD + 10-methyl-dodecanoyl-ACP  (cytosol_0)
   Genes: fig|1736350.4.peg.1262

160. 10-methyl-dodecanoyl-ACP:malonyl-[acyl-carrier-protein] C-acyltransferase (decarboxylating), EC 2.3.1.0
   Malonyl-acyl-carrierprotein- + 10-methyl-dodecanoyl-ACP → CO2 + ACP + 12-methyl-3-oxo-tetra-decanoyl-ACP  (cytosol_0)
   Genes: fig|1736350.4.peg.2457 and fig|1736350.4.peg.515

161. 12-methyl-3-oxo-tetra-decanoyl-ACP:NADP+ oxidoreductase, EC 1.1.1.0
   NADPH + H+ + 12-methyl-3-oxo-tetra-decanoyl-ACP ⇌ NADP + 12-methyl-3-hydroxy-tetra-decanoyl-ACP  (cytosol_0)
   Genes: fig|1736350.4.peg.888 or fig|1736350.4.peg.1317 or fig|1736350.4.peg.1487 or fig|1736350.4.peg.731 or fig|1736350.4.peg.2042 or fig|1736350.4.peg.999 or fig|1736350.4.peg.1048 or fig|1736350.4.peg.897 or fig|1736350.4.peg.1476 or fig|1736350.4.peg.2460 or fig|1736350.4.peg.2041 or fig|1736350.4.peg.3142 or fig|1736350.4.peg.967 or fig|1736350.4.peg.887 or fig|1736350.4.peg.789

162. 12-methyl-3-hydroxy-tetra-decanoyl-ACP hydro-lyase, EC 4.2.1.0
   12-methyl-3-hydroxy-tetra-decanoyl-ACP → 12-methyl-trans-tetra-dec-2-enoyl-ACP + H2O  (cytosol_0)
   Genes: unknown gene

163. 12-methyl-trans-tetra-dec-2-enoyl-ACP:NAD+ oxidoreductase (A-specific), EC 1.3.1.0
   NADH + H+ + 12-methyl-trans-tetra-dec-2-enoyl-ACP → NAD + 12-methyl-tetra-decanoyl-ACP  (cytosol_0)
   Genes: fig|1736350.4.peg.1262

164. 12-methyl-tetra-decanoyl-ACP:malonyl-[acyl-carrier-protein] C-acyltransferase (decarboxylating), EC 2.3.1.0
   Malonyl-acyl-carrierprotein- + 12-methyl-tetra-decanoyl-ACP → CO2 + ACP + 14-methyl-3-oxo-hexa-decanoyl-ACP  (cytosol_0)
   Genes: fig|1736350.4.peg.515 and fig|1736350.4.peg.2457

165. 14-methyl-3-oxo-hexa-decanoyl-ACP:NADP+ oxidoreductase, EC 1.1.1.0
   NADPH + H+ + 14-methyl-3-oxo-hexa-decanoyl-ACP ⇌ NADP + 14-methyl-3-hydroxy-hexa-decanoyl-ACP  (cytosol_0)
   Genes: fig|1736350.4.peg.888 or fig|1736350.4.peg.1317 or fig|1736350.4.peg.2042 or fig|1736350.4.peg.1487 or fig|1736350.4.peg.731 or fig|1736350.4.peg.999 or fig|1736350.4.peg.897 or fig|1736350.4.peg.1048 or fig|1736350.4.peg.1476 or fig|1736350.4.peg.2460 or fig|1736350.4.peg.2041 or fig|1736350.4.peg.3142 or fig|1736350.4.peg.967 or fig|1736350.4.peg.887 or fig|1736350.4.peg.789

166. 14-methyl-3-hydroxy-hexa-decanoyl-ACP hydro-lyase, EC 4.2.1.0
   14-methyl-3-hydroxy-hexa-decanoyl-ACP → H2O + 14-methyl-trans-hexa-dec-2-enoyl-ACP  (cytosol_0)
   Genes: unknown gene

167. 14-methyl-trans-hexa-dec-2-enoyl-ACP:NAD+ oxidoreductase (A-specific), EC 1.3.1.0
   NADH + H+ + 14-methyl-trans-hexa-dec-2-enoyl-ACP → NAD + 14-methyl-hexa-decanoyl-ACP  (cytosol_0)
   Genes: fig|1736350.4.peg.1262

168. CDP-diacylglycerol synthetase (n-C14:0), EC 2.7.7.41
   CTP + 1,2-ditetradecanoyl-sn-glycerol 3-phosphate ⇌ PPi + H+ + CDP-1,2-ditetradecanoylglycerol  (cytosol_0)
   Genes: fig|1736350.4.peg.2349 or fig|1736350.4.peg.1635

169. Phosphatidylserine syntase (n-C14:0), EC 2.7.8.8
   L-Serine + CDP-1,2-ditetradecanoylglycerol → CMP + 2 H+ + phosphatidylserine ditetradecanoyl  (cytosol_0)
   Genes: fig|1736350.4.peg.2342

170. Phosphatidylserine decarboxylase (n-C14:0), EC 4.1.1.65
   2 H+ + phosphatidylserine ditetradecanoyl ⇌ CO2 + phosphatidylethanolamine ditetradecanoyl  (cytosol_0)
   Genes: fig|1736350.4.peg.2341 or fig|1736350.4.peg.3149

171. Phosphatidylglycerol synthase (n-C14:0), EC 2.7.8.5
   Glycerol-3-phosphate + CDP-1,2-ditetradecanoylglycerol ⇌ CMP + Phosphatidylglycerophosphate ditetradecanoyl  (cytosol_0)
   Genes: fig|1736350.4.peg.1747

172. diacylglycerol kinase (n-C14:0), EC 2.7.1.107
   ATP + 1,2-Diacyl-sn-glycerol ditetradecanoyl ⇌ ADP + 1,2-ditetradecanoyl-sn-glycerol 3-phosphate  (cytosol_0)
   Genes: fig|1736350.4.peg.2214

173. myristoyl-1-acylglycerol-3-phosphate O-acyltransferase, EC 2.3.1.51
   H+ + Myristoyl-CoA + 1-tetradecanoyl-sn-glycerol 3-phosphate → CoA + 1,2-ditetradecanoyl-sn-glycerol 3-phosphate  (cytosol_0)
   Genes: fig|1736350.4.peg.3565 or fig|1736350.4.peg.469 or fig|1736350.4.peg.1713 or fig|1736350.4.peg.1746

174. citrate hydroxymutase, EC 4.2.1.3
   Citrate ⇌ Isocitrate  (cytosol_0)
   Genes: fig|1736350.4.peg.3626 and unknown genes

175. DNA replication
   → DNA replication  (cytosol_0)
   Genes: fig|1736350.4.peg.2361 and unknown gene and (fig|1736350.4.peg.299 or fig|1736350.4.peg.1981 or fig|1736350.4.peg.2132) and fig|1736350.4.peg.2838 and (fig|1736350.4.peg.2436 or fig|1736350.4.peg.669 or fig|1736350.4.peg.840 or fig|1736350.4.peg.1134) and fig|1736350.4.peg.1884 and fig|1736350.4.peg.428 and fig|1736350.4.peg.3463 and fig|1736350.4.peg.296 and fig|1736350.4.peg.761 and fig|1736350.4.peg.280 and fig|1736350.4.peg.2156 and unknown gene and fig|1736350.4.peg.2837 and fig|1736350.4.peg.2293 and fig|1736350.4.peg.477 and fig|1736350.4.peg.1466 and fig|1736350.4.peg.274 and unknown gene and (fig|1736350.4.peg.2712 or fig|1736350.4.peg.2386) and unknown gene and fig|1736350.4.peg.1674 and fig|1736350.4.peg.3070

176. ATP:guanidinoethyyl-methyl-phosphate phosphotransferase, EC 2.7.3.7
   ATP + Guanidinoethyl methyl phosphate ⇌ ADP + H+ + N'-Phosphoguanidinoethyl methyl phosphate  (cytosol_0)
   Genes: fig|1736350.4.peg.2385

177. Sulfate adenyltransferase
   H2O + ATP + GTP + Sulfate ⇌ Phosphate + PPi + GDP + H+ + APS  (cytosol_0)
   Genes: fig|1736350.4.peg.2578 and fig|1736350.4.peg.2576

178. AMP sulfite thioredoxin disulfide oxidoreductaseadenosine 5 phosphosulfate forming, EC 1.8.4.10
   APS + trdrd → AMP + H+ + Sulfite + trdox  (cytosol_0)
   Genes: fig|1736350.4.peg.1905 and fig|1736350.4.peg.1905

179. peptide-methionine:thioredoxin-disulfide S-oxidoreductase, EC 1.8.4.12
   H2O + trdox + Peptide-L-methionine ⇌ trdrd + Peptide-L-methionine (R)-S-oxide  (cytosol_0)
   Genes: fig|1736350.4.peg.105 or fig|1736350.4.peg.3306

180. O3 acetyl L serine thiosulfate 2 amino 2 carboxyethyltransferase reducing L cysteine forming, EC 2.5.1.47, 2.5.1.49
   H2S2O3 + O-Acetyl-L-serine + trdrd → Acetate + H+ + Sulfite + L-Cysteine + trdox  (cytosol_0)
   Genes: fig|1736350.4.peg.2277 or fig|1736350.4.peg.2864

181. O-Succinylbenzoyl-CoA 1,4-dihydroxy-2-naphthoate-lyase, EC 4.1.3.36
   Succinylbenzoyl-CoA → CoA + 1-4-Dihydroxy-2-naphthoate  (cytosol_0)
   Genes: fig|1736350.4.peg.3331 or fig|1736350.4.peg.1034 or fig|1736350.4.peg.972 or fig|1736350.4.peg.705

182. ATP:D-ribose-5-phosphate 1-phosphotransferase, EC 2.7.1.18
   ATP + H+ + ribose-5-phosphate ⇌ ADP + Ribose 1,5-bisphosphate  (cytosol_0)
   Genes: fig|1736350.4.peg.1302

183. N-Acyl-D-glucosamine 6-phosphate 2-epimerase, EC 5.1.3.9
   N-Acyl-D-mannosamine 6-phosphate ⇌ N-Acyl-D-glucosamine 6-phosphate  (cytosol_0)
   Genes: fig|1736350.4.peg.2034

184. succinate dehyrdogenase
   FADH2 + Ubiquinone-8 → FAD + H+ + Ubiquinol-8  (cytosol_0)
   Genes: (fig|1736350.4.peg.1481 and fig|1736350.4.peg.1488) or fig|1736350.4.peg.1479 or fig|1736350.4.peg.1480

185. rxn03463, EC 2.4.99.8
   CMP-N-acetylneuraminate + GT1a ⇌ CMP + H+ + GQ1  (cytosol_0)
   Genes: fig|1736350.4.peg.1295

186. Acylneuraminyl hydrolase, EC 3.2.1.18
   Neu5Ac + GT1b ⇌ H2O + GQ1  (cytosol_0)
   Genes: fig|1736350.4.peg.2201 or fig|1736350.4.peg.3161

187. Lactose galactohydrolase, EC 3.2.1.108, 3.2.1.23
   H2O + LACT ⇌ D-Glucose + Galactose  (cytosol_0)
   Genes: (fig|1736350.4.peg.3311 or fig|1736350.4.peg.1542 or fig|1736350.4.peg.3191 or fig|1736350.4.peg.2197 or fig|1736350.4.peg.2493) or (fig|1736350.4.peg.3311 or fig|1736350.4.peg.1542 or fig|1736350.4.peg.3191 or fig|1736350.4.peg.2493 or fig|1736350.4.peg.2197)

188. D glucose aldose ketose isomerase, EC 5.3.1.5
   D-Glucose ⇌ D-Fructose  (cytosol_0)
   Genes: fig|1736350.4.peg.3059 or fig|1736350.4.peg.758

189. ATP:D-fructose 6-phosphotransferase, EC 2.7.1.1, 2.7.1.4
   ATP + D-Fructose ⇌ ADP + H+ + D-fructose-6-phosphate  (cytosol_0)
   Genes: fig|1736350.4.peg.97 or fig|1736350.4.peg.1807

190. D mannose 6 phosphate aldose ketose isomerase, EC 5.3.1.8
   D-mannose-6-phosphate ⇌ D-fructose-6-phosphate  (cytosol_0)
   Genes: fig|1736350.4.peg.925 or fig|1736350.4.peg.766

191. D glucose 6 phosphate aldose ketose isomerase, EC 5.3.1.9
   D-glucose-6-phosphate ⇌ D-fructose-6-phosphate  (cytosol_0)
   Genes: fig|1736350.4.peg.758 or fig|1736350.4.peg.3059

192. coreBiomass
   1.8225 NADPH + 0.8977 D-Erythrose4-phosphate + 0.5191 Phosphoenolpyruvate + 3.547 NAD + 41.257 H2O + 3.7478 Acetyl-CoA + 41.257 ATP + 2.8328 Pyruvate + 1.496 3-Phosphoglycerate + 1.7867 Oxaloacetate + 0.0709 D-fructose-6-phosphate + 0.8977 ribose-5-phosphate + 0.129 Glyceraldehyde3-phosphate + 1.0789 2-Oxoglutarate + 0.205 D-glucose-6-phosphate → 3.547 NADH + 1.8225 NADP + 41.257 ADP + 3.7478 CoA + 41.257 Phosphate + 46.6265 H+ + Biomass  (cytosol_0)

193. beta-glucosidase (methyl-alpha-D-glucoside), EC 3.2.1.21
   H2O + alpha-Methyl-D-glucoside ⇌ D-Glucose + Methanol  (cytosol_0)
   Genes: fig|1736350.4.peg.2201 or fig|1736350.4.peg.3161

194. beta-glucosidase, EC 3.2.1.21
   H2O + beta-Methylglucoside ⇌ D-Glucose + Methanol  (cytosol_0)
   Genes: fig|1736350.4.peg.3161 or fig|1736350.4.peg.2201

195. Cyanoglycoside glucohydrolase, EC 3.2.1.21
   H2O + Cyanoglycoside ⇌ D-Glucose + Cyanohydrin  (cytosol_0)
   Genes: fig|1736350.4.peg.2200 or fig|1736350.4.peg.2199

196. methanol hydrogen peroxide oxidoreductase, EC 1.11.1.21, 1.11.1.6, 1.11.1.7
   H2O2 + Methanol ⇌ 2 H2O + Formaldehyde  (cytosol_0)
   Genes: (fig|1736350.4.peg.1055 or fig|1736350.4.peg.726 or fig|1736350.4.peg.1231) or fig|1736350.4.peg.1055

197. formaldehyde:NAD+ oxidoreductase (mycothiol-formylating), EC 1.2.1.-, 1.2.1.66
   NAD + Formaldehyde + Mycothiol ⇌ NADH + H+ + S-Formylmycothiol  (cytosol_0)
   Genes: fig|1736350.4.peg.1948

198. 2 dehydropantoate formaldehyde lyase 3 methyl 2 oxobutanoate forming, EC 2.1.2.11, 4.1.2.12
   2-Dehydropantoate ⇌ Formaldehyde + 3-Methyl-2-oxobutanoate  (cytosol_0)
   Genes: fig|1736350.4.peg.399

199. Gal beta1 3GalNAc beta1 4Gal beta1 4Glc beta1 1Cer galactohydrolase, EC 3.2.1.23
   H2O + GA1 ⇌ Galactose + GA2  (cytosol_0)
   Genes: fig|1736350.4.peg.3311 or fig|1736350.4.peg.2493 or fig|1736350.4.peg.2197 or fig|1736350.4.peg.1542 or fig|1736350.4.peg.3191

200. rxn06752, EC 3.2.1.18
   H2O + GM2 ⇌ Neu5Ac + GA2  (cytosol_0)
   Genes: fig|1736350.4.peg.3161 or fig|1736350.4.peg.2201

201. rxn06394, EC 3.2.1.18
   Neu5Ac + LacCer ⇌ H2O + GM3  (cytosol_0)
   Genes: fig|1736350.4.peg.2201 or fig|1736350.4.peg.3161

202. rxn03467, EC 3.2.1.18
   H2O + GT1b ⇌ Neu5Ac + GD1b  (cytosol_0)
   Genes: fig|1736350.4.peg.2201 or fig|1736350.4.peg.3161

203. rxn06760, EC 3.2.1.18
   Neu5Ac + GM1 ⇌ H2O + GD1a  (cytosol_0)
   Genes: fig|1736350.4.peg.2201 or fig|1736350.4.peg.3161

204. rxn03185, EC 2.4.99.8
   CMP-N-acetylneuraminate + GD1a ⇌ CMP + H+ + GT1b  (cytosol_0)
   Genes: fig|1736350.4.peg.1295

205. rxn06759, EC 2.4.99.8
   CMP-N-acetylneuraminate + GM1 ⇌ CMP + H+ + GD1b  (cytosol_0)
   Genes: fig|1736350.4.peg.1295

206. ATP:nucleoside-phosphate phosphotransferase, EC 2.7.4.4
   ATP + Nucleoside phosphate ⇌ ADP + NDP  (cytosol_0)
   Genes: fig|1736350.4.peg.83

207. Methyltransferase, EC 2.1.1.-
   S-Adenosyl-L-methionine + Tetrahydropteroyltri-L-glutamate → S-Adenosyl-homocysteine + H+ + 5-Methyltetrahydropteroyltri-L-glutamate  (cytosol_0)
   Genes: fig|1736350.4.peg.1233

208. S Adenosyl L methionine 2 3 carboxy 3 aminopropyl L histidine methyltransferase, EC 2.1.1.98
   S-Adenosyl-L-methionine + 2-(3-Carboxy-3-aminopropyl)-L-histidine ⇌ S-Adenosyl-homocysteine + H+ + 2-[3-Carboxy-3-(methylammonio)propyl]-L-histidine  (cytosol_0)
   Genes: fig|1736350.4.peg.1063

209. S Adenosyl L methionine unsaturated phospholipid methyltransferase methenylating, EC 2.1.1.16
   S-Adenosyl-L-methionine + Phospholipid olefinic fatty acid ⇌ S-Adenosyl-homocysteine + H+ + Phospholipid methylene fatty acid  (cytosol_0)
   Genes: fig|1736350.4.peg.2559 or fig|1736350.4.peg.2558

210. diacylglycerol kinase (n-C14:1), EC 2.7.1.107
   ATP + 1,2-Diacyl-sn-glycerol ditetradec-7-enoyl ⇌ ADP + 1,2-ditetradec-7-enoyl-sn-glycerol 3-phosphate  (cytosol_0)
   Genes: fig|1736350.4.peg.2214

211. CDP-diacylglycerol synthetase (n-C14:1), EC 2.7.7.41
   CTP + 1,2-ditetradec-7-enoyl-sn-glycerol 3-phosphate ⇌ PPi + H+ + CDP-1,2-ditetradec-7-enoylglycerol  (cytosol_0)
   Genes: fig|1736350.4.peg.1635 or fig|1736350.4.peg.2349

212. Phosphatidylglycerol synthase (n-C14:1), EC 2.7.8.5
   Glycerol-3-phosphate + CDP-1,2-ditetradec-7-enoylglycerol ⇌ CMP + Phosphatidylglycerophosphate ditetradec-7-enoyl  (cytosol_0)
   Genes: fig|1736350.4.peg.1747

213. Phosphatidylserine syntase (n-C14:1), EC 2.7.8.8
   L-Serine + CDP-1,2-ditetradec-7-enoylglycerol → CMP + 2 H+ + phosphatidylserine ditetradec-7-enoyl  (cytosol_0)
   Genes: fig|1736350.4.peg.2342

214. Phosphatidylserine decarboxylase (n-C14:1), EC 4.1.1.65
   2 H+ + phosphatidylserine ditetradec-7-enoyl ⇌ CO2 + phosphatidylethanolamine ditetradec-7-enoyl  (cytosol_0)
   Genes: fig|1736350.4.peg.3149 or fig|1736350.4.peg.2341

215. alpha amino acid NAD oxidoreductase deaminating, EC 1.4.1.1, 1.4.1.10, 1.4.1.12
   H2O + NAD + alpha-Amino acid ⇌ NADH + NH3 + 2-Oxo acid  (cytosol_0)
   Genes: fig|1736350.4.peg.3505

216. L-amino-aicd:NAD+ oxidoreductase (deaminating), EC 1.4.1.5
   H2O + NAD + L-Amino acid ⇌ NADH + NH3 + 2-Oxo acid  (cytosol_0)
   Genes: fig|1736350.4.peg.3505

217. alpha amino acid NADP oxidoreductase deaminating, EC 1.4.1.1, 1.4.1.10, 1.4.1.12
   H2O + NADP + alpha-Amino acid ⇌ NADPH + NH3 + 2-Oxo acid  (cytosol_0)
   Genes: fig|1736350.4.peg.3505

218. Glycerophosphodiester phosphodiesterase (Glycerophosphoglycerol), EC 3.1.4.46
   H2O + Glycerophosphoglycerol → H+ + Glycerol-3-phosphate + Glycerol  (cytosol_0)
   Genes: fig|1736350.4.peg.2995

219. glycerol-3-phosphate acyltransferase (C18:0), EC 2.3.1.15
   H+ + Glycerol-3-phosphate + Octadecanoyl-ACP → ACP + 1-octadecanoyl-sn-glycerol 3-phosphate  (cytosol_0)
   Genes: unknown gene and fig|1736350.4.peg.516

220. 1-octadecanoyl-sn-glycerol 3-phosphate O-acyltransferase (n-C18:0), EC 2.3.1.51
   2 H+ + Octadecanoyl-ACP + 1-octadecanoyl-sn-glycerol 3-phosphate → ACP + 1,2-dioctadecanoyl-sn-glycerol 3-phosphate  (cytosol_0)
   Genes: fig|1736350.4.peg.1746 or fig|1736350.4.peg.469 or fig|1736350.4.peg.1713 or fig|1736350.4.peg.3565

221. Phosphatidylglycerol synthase (n-C16:0), EC 2.7.8.5
   Glycerol-3-phosphate + CDP-1,2-dihexadecanoylglycerol ⇌ CMP + Phosphatidylglycerophosphate dihexadecanoyl  (cytosol_0)
   Genes: fig|1736350.4.peg.1747

222. Phosphatidylglycerol synthase (n-C18:1), EC 2.7.8.5
   Glycerol-3-phosphate + CDP-1,2-dioctadec-11-enoylglycerol ⇌ CMP + Phosphatidylglycerophosphate dioctadec-11-enoyl  (cytosol_0)
   Genes: fig|1736350.4.peg.1747

223. glycerol-3-phosphate dehydrogenase (menaquinone-8), EC 1.1.99.5
   Glycerol-3-phosphate + Menaquinone 8 → Glycerone-phosphate + Menaquinol 8  (cytosol_0)
   Genes: fig|1736350.4.peg.2791

224. Glycerone phosphate phosphohydrolase (alkaline optimum), EC 3.1.3.1, 3.1.3.2
   H2O + Glycerone-phosphate → Phosphate + Glycerone  (cytosol_0)
   Genes: fig|1736350.4.peg.3405 or fig|1736350.4.peg.1585 or fig|1736350.4.peg.35

225. fumarate reductase, EC 1.3.99.1
   Fumarate + Menaquinol 8 ⇌ Succinate + Menaquinone 8  (cytosol_0)
   Genes: fig|1736350.4.peg.1481 or (fig|1736350.4.peg.1480 and fig|1736350.4.peg.1479 and unknown genes or (fig|1736350.4.peg.1481 and fig|1736350.4.peg.1488)

226. fumarate reductase, EC 1.3.99.1
   Fumarate + 2-Demethylmenaquinol 8 ⇌ Succinate + 2-Demethylmenaquinone 8  (cytosol_0)
   Genes: fig|1736350.4.peg.1481 or (fig|1736350.4.peg.1479 and fig|1736350.4.peg.1480 and unknown genes or (fig|1736350.4.peg.1481 and fig|1736350.4.peg.1488)

227. quinone reductase, EC 1.6.5.2, 1.6.5.3
   NADH + H+ + 2-Demethylmenaquinone 8 → NAD + 2-Demethylmenaquinol 8  (cytosol_0)
   Genes: fig|1736350.4.peg.991 or fig|1736350.4.peg.1319

228. S-adenosylmethione:2-demethylmenaquinone methyltransferase
   S-Adenosyl-L-methionine + 2-Demethylmenaquinone 8 → S-Adenosyl-homocysteine + H+ + Menaquinone 8  (cytosol_0)
   Genes: fig|1736350.4.peg.2716

229. NADH dehydrogenase (menaquinone-8 & 0 protons), EC 1.6.5.3
   NADH + H+ + Menaquinone 8 → NAD + Menaquinol 8  (cytosol_0)
   Genes: fig|1736350.4.peg.1319 or fig|1736350.4.peg.991

230. dihydroorotic acid (menaquinone-8), EC 1.3.3.1
   S-Dihydroorotate + Menaquinone 8 → Orotate + Menaquinol 8  (cytosol_0)
   Genes: fig|1736350.4.peg.1725

231. L-Lactate dehydrogenase (menaquinone), EC 1.1.2.3
   L-Lactate + Menaquinone 8 → Pyruvate + Menaquinol 8  (cytosol_0)
   Genes: fig|1736350.4.peg.730

232. 2-Acetolactate pyruvate-lyase (carboxylating), EC 2.2.1.6
   TPP + ALCTT ⇌ Pyruvate + 2-Hydroxyethyl-ThPP  (cytosol_0)
   Genes: fig|1736350.4.peg.3554 and (fig|1736350.4.peg.3553 or fig|1736350.4.peg.655 or fig|1736350.4.peg.1836)

233. 3 deoxy D manno octulosonate D arabinose lyase pyruvate forming, EC 4.1.2.23
   Pyruvate + D-Arabinose → KDO  (cytosol_0)
   Genes: unknown gene

234. (S)-2-Aceto-2-hydroxybutanoate pyruvate-lyase (carboxylating), EC 2.2.1.6
   2-Oxobutyrate + 2-Hydroxyethyl-ThPP ⇌ TPP + 2-Aceto-2-hydroxybutanoate  (cytosol_0)
   Genes: fig|1736350.4.peg.3554 and (fig|1736350.4.peg.655 or fig|1736350.4.peg.1836 or fig|1736350.4.peg.3553)

235. glycerol-3-phosphate acyltransferase (C14:0), EC 2.3.1.15
   Glycerol-3-phosphate + Myristoyl-ACP → ACP + 1-tetradecanoyl-sn-glycerol 3-phosphate  (cytosol_0)
   Genes: unknown gene and fig|1736350.4.peg.516

236. glycerol-3-phosphate acyltransferase (C18:1), EC 2.3.1.15
   2 H+ + Glycerol-3-phosphate + Octadecenoyl-ACP → ACP + 1-octadec-11-enoyl-sn-glycerol 3-phosphate  (cytosol_0)
   Genes: unknown gene and fig|1736350.4.peg.516

237. 1-octadec-7-enoyl-sn-glycerol 3-phosphate O-acyltransferase (n-C18:1), EC 2.3.1.51
   H+ + Octadecenoyl-ACP + 1-octadec-11-enoyl-sn-glycerol 3-phosphate → ACP + 1,2-dioctadec-11-enoyl-sn-glycerol 3-phosphate  (cytosol_0)
   Genes: fig|1736350.4.peg.1713 or fig|1736350.4.peg.469 or fig|1736350.4.peg.3565 or fig|1736350.4.peg.1746

238. diacylglycerol kinase (n-C18:1), EC 2.7.1.107
   ATP + 1,2-Diacyl-sn-glycerol dioctadec-11-enoyl ⇌ ADP + 1,2-dioctadec-11-enoyl-sn-glycerol 3-phosphate  (cytosol_0)
   Genes: fig|1736350.4.peg.2214

239. CDP-diacylglycerol synthetase (n-C18:1), EC 2.7.7.41
   CTP + 1,2-dioctadec-11-enoyl-sn-glycerol 3-phosphate ⇌ PPi + H+ + CDP-1,2-dioctadec-11-enoylglycerol  (cytosol_0)
   Genes: fig|1736350.4.peg.2349 or fig|1736350.4.peg.1635

240. Phosphatidylserine syntase (n-C18:1), EC 2.7.8.8
   L-Serine + CDP-1,2-dioctadec-11-enoylglycerol → CMP + 2 H+ + phosphatidylserine dioctadec-11-enoyl  (cytosol_0)
   Genes: fig|1736350.4.peg.2342

241. Phosphatidylserine decarboxylase (n-C18:1), EC 4.1.1.65
   2 H+ + phosphatidylserine dioctadec-11-enoyl ⇌ CO2 + phosphatidylethanolamine dioctadec-11-enoyl  (cytosol_0)
   Genes: fig|1736350.4.peg.2341 or fig|1736350.4.peg.3149

242. glycerol-3-phosphate acyltransferase (C14:1), EC 2.3.1.15
   2 H+ + Glycerol-3-phosphate + Tetradecenoyl-ACP → ACP + 1-tetradec-7-enoyl-sn-glycerol 3-phosphate  (cytosol_0)
   Genes: unknown gene and fig|1736350.4.peg.516

243. 1-tetradec-7-enoyl-sn-glycerol 3-phosphate O-acyltransferase (n-C14:1), EC 2.3.1.51
   H+ + Tetradecenoyl-ACP + 1-tetradec-7-enoyl-sn-glycerol 3-phosphate → ACP + 1,2-ditetradec-7-enoyl-sn-glycerol 3-phosphate  (cytosol_0)
   Genes: fig|1736350.4.peg.1746 or fig|1736350.4.peg.3565 or fig|1736350.4.peg.1713 or fig|1736350.4.peg.469

244. glycerol 3 phosphate acyl coa acyltransferase 16 0, EC 2.3.1.15
   H+ + Glycerol-3-phosphate + Palmitoyl-CoA → CoA + 1-hexadecanoyl-sn-glycerol 3-phosphate  (cytosol_0)
   Genes: unknown gene and fig|1736350.4.peg.516

245. 1-hexadecanoyl-sn-glycerol 3-phosphate O-acyltransferase (n-C16:0), EC 2.3.1.51
   H+ + Palmitoyl-ACP + 1-hexadecanoyl-sn-glycerol 3-phosphate → ACP + 1,2-dihexadecanoyl-sn-glycerol 3-phosphate  (cytosol_0)
   Genes: fig|1736350.4.peg.1746 or fig|1736350.4.peg.3565 or fig|1736350.4.peg.469 or fig|1736350.4.peg.1713

246. diacylglycerol kinase (n-C16:0), EC 2.7.1.107
   ATP + 1,2-Diacyl-sn-glycerol dihexadecanoyl ⇌ ADP + 1,2-dihexadecanoyl-sn-glycerol 3-phosphate  (cytosol_0)
   Genes: fig|1736350.4.peg.2214

247. CDP-diacylglycerol synthetase (n-C16:0), EC 2.7.7.41
   CTP + 1,2-dihexadecanoyl-sn-glycerol 3-phosphate ⇌ PPi + H+ + CDP-1,2-dihexadecanoylglycerol  (cytosol_0)
   Genes: fig|1736350.4.peg.2349 or fig|1736350.4.peg.1635

248. Phosphatidylserine syntase (n-C16:0), EC 2.7.8.8
   L-Serine + CDP-1,2-dihexadecanoylglycerol → CMP + 2 H+ + phosphatidylserine dihexadecanoyl  (cytosol_0)
   Genes: fig|1736350.4.peg.2342

249. Phosphatidylserine decarboxylase (n-C16:0), EC 4.1.1.65
   2 H+ + phosphatidylserine dihexadecanoyl ⇌ CO2 + phosphatidylethanolamine dihexadecanoyl  (cytosol_0)
   Genes: fig|1736350.4.peg.2341 or fig|1736350.4.peg.3149

250. palmitoyl-1-acylglycerol-3-phosphate O-acyltransferase, EC 2.3.1.51
   Palmitoyl-CoA + 1-hexadecanoyl-sn-glycerol 3-phosphate → CoA + 1,2-dihexadecanoyl-sn-glycerol 3-phosphate  (cytosol_0)
   Genes: fig|1736350.4.peg.1746 or fig|1736350.4.peg.469 or fig|1736350.4.peg.1713 or fig|1736350.4.peg.3565